Limosilactobacillus_ingluviei_MAG_01__testmultiplegenomes.RAST.fbamodel (TheMEMOLab/SalmonMicrobialGenomeAtlas_SMGA): Pentose and glucuronate interconversions
Organism: Limosilactobacillus ingluviei
3 reactions and 3 genes.
The model file names no subsystems; reactions are grouped by the subsystem or pathway that their identifiers have in BiGG, VMH, KEGG or MetaCyc, so a group may be only a fragment of its pathway.

1. UTP:alpha-D-glucose-1-phosphate uridylyltransferase, EC 2.7.7.9
   UTP + Glucose-1-phosphate => PPi + UDP-glucose  (cytosol_0)
   Genes: Limosilactobacillus_ingluviei_MAG_01__testmultiplegenomes.RAST.CDS.345

2. UDP glucose NAD plus 6 oxidoreductase, EC 1.1.1.22
   H2O + 2 NAD + UDP-glucose <=> 2 NADH + 3 H+ + UDPglucuronate  (cytosol_0)
   Genes: Limosilactobacillus_ingluviei_MAG_01__testmultiplegenomes.RAST.CDS.573

3. L-Arabitol:NADP+ 1-oxidoreductase, EC 1.1.1.21
   NADP + L-Lyxitol <=> NADPH + H+ + L-Arabinose  (cytosol_0)
   Genes: Limosilactobacillus_ingluviei_MAG_01__testmultiplegenomes.RAST.CDS.844